AGORA2 Escherichia coli KTE65: Xenobiotics metabolism
Organism: Escherichia coli KTE65
34 reactions and 44 genes.

1. 2-Aryl-2-methylmalonate carboxy-lyase (AMMCL)
   2-Aryl-2-methylmalonate + H+ ⇌ 2-Arylpropionate + CO2  (cytosol)
   Genes: A1U3_RS12280 or WP_001283509.1

2. alcophosphamide:NAD+ oxidoreductase (APOR)
   Aldophosphamide + H+ + NADH ⇌ Alcophosphamide + NAD+  (cytosol)
   Genes: WP_000234743.1 or A1U3_RS04250 or WP_000135343.1 or WP_001058819.1 or A1U3_RS23380 or A1U3_RS21560 or A1U3_RS05830 or WP_000737377.1 or WP_000061766.1 or WP_000645197.1 or A1U3_RS01805 or A1U3_RS17000 or A1U3_RS18675

3. 2-carboxybenzaldehyde dehydrogenase (CBZALDDH)
   H2O + NAD+ + o-Formylbenzoic acid ⇌ 2 H+ + NADH + Phthalate  (cytosol)
   Genes: WP_001289178.1 or A1U3_RS06625 or WP_000799949.1

4. Cyclohexylamine:oxygen oxidoreductase (deaminating) (CHAOR)
   Cyclohexylamine + H2O + O2 → Cyclohexanone + Hydrogen peroxide + Ammonium  (cytosol)
   Genes: A1U3_RS11425 or WP_001094478.1

5. cis-3-Chloro-2-propene-1-ol:NAD+ oxidoreductase (CLPOR)
   cis-3-Chloro-2-propene-1-ol + NAD+ ⇌ cis-3-Chloroallyl aldehyde + H+ + NADH  (cytosol)
   Genes: WP_000135343.1 or WP_001058819.1 or A1U3_RS23380 or A1U3_RS04250 or WP_000234743.1 or WP_000061766.1 or WP_000737377.1 or A1U3_RS18675 or WP_000645197.1 or A1U3_RS01805 or A1U3_RS17000 or A1U3_RS21560 or A1U3_RS05830

6. Cephalosporin-C acetylhdrolase (CSPRNAH)
   Cephalosporin C + H2O ⇌ Acetate + Deacetylcephalosporin C + H+  (cytosol)
   Genes: WP_001298606.1

7. Malonyl-CoA:3,4-dichloroaniline N-malonyltransferase (DCAMT)
   3,4-Dichloroaniline + Malonyl-CoA ⇌ N-(3,4-Dichlorophenyl)-malonamate + CoA  (cytosol)
   Genes: WP_000187876.1 or A1U3_RS17070

8. Dichloromethane chloride-lyase (chloride-hydrolysing) (DCMTHCL)
   Dichloromethane + H2O ⇌ 2 Hydrochloric Acid + formaldehyde  (cytosol)
   Genes: WP_000281691.1 or A1U3_RS04680 or A1U3_RS08425

9. formaldehyde:NAD+ oxidoreductase (mycothiol-formylating) (FALDOR)
   formaldehyde + Mycothiol + NAD+ ⇌ H+ + NADH + S-Formylmycothiol  (cytosol)
   Genes: WP_000799949.1 or WP_001289178.1 or A1U3_RS06625

10. 5,6-dihydro-5-fluorouracil amidohydrolase (DHFUAH)
   5,6-Dihydro-5-fluorouracil + H2O ⇌ alpha-Fluoro-beta-ureidopropionic acid + H+  (cytosol)
   Genes: A1U3_RS02395 or A1U3_RS14580

11. 5-deoxy-5-fluorocytidine aminohydrolase (DOFCAH)
   5-Deoxy-5-fluorocytidine + H2O + H+ ⇌ 5-Deoxy-5-fluorouridine + Ammonium  (cytosol)
   Genes: A1U3_RS22470

12. N-Formimino-L-aspartate iminohydrolase (FASPIH)
   H2O + N-Formimino-L-aspartate ⇌ N-Formyl-L-aspartate + Ammonium  (cytosol)
   Genes: A1U3_RS22540

13. ATP:5-fluorodeoxyuridine 5-phosphotransferase (FDOUPT)
   5-Fluorodeoxyuridine + ATP ⇌ 5-Fluorodeoxyuridine monophosphate + ADP  (cytosol)
   Genes: WP_001173653.1

14. ATP:5-fluorouridine 5-phosphotransferase (FUDNPT)
   5-Fluorouridine + ATP ⇌ 5-Fluorouridine monophosphate + ADP  (cytosol)
   Genes: A1U3_RS10165 or WP_000808350.1

15. 5-fluorouridine monophosphate:diphosphate phospho-alpha-D-ribosyl-transferase (FUMNPRT)
   5-Fluorouracil + H+ + 5-Phospho-alpha-D-ribose 1-diphosphate ⇌ 5-Fluorouridine monophosphate + Diphosphate  (cytosol)
   Genes: WP_000334221.1 or A1U3_RS12780

16. ATP:guanidinoethyyl-methyl-phosphate phosphotransferase (GEMPPT)
   ATP + Guanidinoethyl methyl phosphate ⇌ ADP + H+ + N-Phosphoguanidinoethyl methyl phosphate  (cytosol)
   Genes: A1U3_RS11775 or WP_001296288.1

17. 4-Hydroxybenzoylformate carboxy-lyase (HBZLFCL)
   4-Hydroxybenzoylformate + H+ ⇌ 4-Hydroxybenzaldehyde (iJN746) + CO2  (cytosol)
   Genes: A1U3_RS0124805

18. Trichloroethanol:NAD+ Oxidoreductase (HMR_7038), EC 1.1.1.1
   Chloral Hydrate + H+ + NADH → Trichloroethanol + H2O + NAD+  (cytosol)
   Genes: WP_000135343.1 or WP_001058819.1 or A1U3_RS23380 or WP_000234743.1 or A1U3_RS04250 or WP_000737377.1 or WP_000061766.1 or WP_000645197.1 or A1U3_RS01805 or A1U3_RS17000 or A1U3_RS18675 or A1U3_RS21560 or A1U3_RS05830
   KEGG R07105

19. 4-Hydroxymethylsalicylaldehyde: NAD+ Oxidoreductase (HMSALDOR)
   2-Hydroxy-4-hydroxymethyl-benzaldehyde + H2O + NAD+ ⇌ 4-Hydroxymethylsalicylate + 2 H+ + NADH  (cytosol)
   Genes: WP_000799949.1 or WP_001289178.1 or A1U3_RS06625

20. 1-Hydroxy-2-naphthaldehyde: NAD+ Oxidoreductase (HNALDOR)
   1-Hydroxy-2-naphthaldehyde + H2O + NAD+ ⇌ 1-Hydroxy-2-naphthoate + 2 H+ + NADH  (cytosol)
   Genes: WP_001289178.1 or A1U3_RS06625 or WP_000799949.1

21. 2-hydroxy-6-oxocyclohexane-1-carbonyl-CoA hydrolase (decyclizing) (HOCHCCOAH)
   6-Oxo-2-hydroxycyclohexane-1-carboxyl-CoA + H2O ⇌ 3-Hydroxypimelyl-CoA + H+  (cytosol)
   Genes: A1U3_RS23295 or A1U3_RS13545

22. 4-hydroxy-5-phenyltetrahydro-1,3-oxazin-2-one:NAD+ oxidoreductase (HPTHOOR)
   4-Hydroxy-5-phenyltetrahydro-1,3-oxazin-2-one + NAD+ ⇌ 5-Phenyl-1,3-oxazinane-2,4-dione + H+ + NADH  (cytosol)
   Genes: WP_000135343.1 or A1U3_RS23380 or WP_001058819.1 or WP_000234743.1 or A1U3_RS04250 or WP_000737377.1 or WP_000061766.1 or WP_000645197.1 or A1U3_RS17000 or A1U3_RS01805 or A1U3_RS18675 or A1U3_RS21560 or A1U3_RS05830

23. 3-Isopropylbut-3-enoyl-CoA thioesterase (IPBET)
   3-Isopropylbut-3-enoyl-CoA + H2O ⇌ 3-Isopropylbut-3-enoic acid + CoA + 2 H+  (cytosol)
   Genes: A1U3_RS23295 or A1U3_RS13545

24. 2-Ketocyclohexane-1-carboxyl-CoA Hydrolase (KCHCCOAH)
   2-Oxocyclohexane-1-carbonyl-CoA + H2O ⇌ 2 H+ + Pimeloyl-CoA  (cytosol)
   Genes: A1U3_RS23295 or A1U3_RS13545

25. ATP:5-methyldeoxycytidine-5-phosphate phosphotransferase (MDOCPPT)
   ATP + Deoxy-5-methylcytidylate ⇌ 5-Methyldeoxycytidine diphosphate + ADP  (cytosol)
   Genes: WP_000224573.1

26. 3-Methylsalicylaldehyde: NAD+ Oxidoreductase (MSALDOR)
   H2O + 2-Hydroxy-3-methylbenzaldehyde + NAD+ ⇌ 3-Methylsalicylate + 2 H+ + NADH  (cytosol)
   Genes: WP_001289178.1 or A1U3_RS06625 or WP_000799949.1

27. 1-Naphthaldehyde: NAD+ Oxidoreductase (NPTHALDOR)
   1-Naphthaldehyde + H2O + NAD+ ⇌ alpha-Naphthoic acid + 2 H+ + NADH  (cytosol)
   Genes: WP_000799949.1 or WP_001289178.1 or A1U3_RS06625

28. 2-Naphthaldehyde: NAD+ Oxidoreductase (NPTHLTOR)
   2-Naphthaldehyde + H2O + NAD+ ⇌ beta-Naphthoic acid + 2 H+ + NADH  (cytosol)
   Genes: A1U3_RS06625 or WP_001289178.1 or WP_000799949.1

29. Penicillin hydrolase (PCNH)
   H2O + Penicillin ⇌ H+ + Penicilloic acid  (cytosol)
   Genes: A1U3_RS02395 or A1U3_RS14580

30. Penicillin G Hydrolase (PNCLNH)
   H2O + Penicillin G → Benzylpenicilloic acid + H+  (cytosol)
   Genes: A1U3_RS02395 or A1U3_RS14580

31. 2-phenyl-1,3-propanediol monocarbamate:NAD+ oxidoreductase (PPDMCOR)
   2-Phenyl-1,3-propanediol monocarbamate + NAD+ ⇌ 3-Carbamoyl-2-phenylpropionaldehyde + H+ + NADH  (cytosol)
   Genes: WP_000135343.1 or A1U3_RS23380 or WP_001058819.1 or A1U3_RS04250 or WP_000234743.1 or WP_000061766.1 or WP_000737377.1 or A1U3_RS18675 or A1U3_RS01805 or WP_000645197.1 or A1U3_RS17000 or A1U3_RS21560 or A1U3_RS05830

32. trans-3-Chloro-2-propene-1-ol:NAD+ oxidoreductase (TCLPOR)
   NAD+ + trans-3-Chloro-2-propene-1-ol ⇌ H+ + NADH + trans-3-Chloroallyl aldehyde  (cytosol)
   Genes: A1U3_RS18675 or WP_000645197.1 or A1U3_RS01805 or A1U3_RS17000 or WP_000061766.1 or WP_000737377.1 or A1U3_RS05830 or A1U3_RS21560 or A1U3_RS23380 or WP_001058819.1 or WP_000135343.1 or A1U3_RS04250 or WP_000234743.1

33. 6-thioinosine 5-monophosphate:NAD+ oxidoreductase (TIMNPOR)
   6-Thioinosine 5-monophosphate + H2O + NAD+ ⇌ 6-Thioxanthine 5-monophosphate + H+ + NADH  (cytosol)
   Genes: WP_001296289.1

34. ATP:viomycin O-phosphotransferase (VMCNPT)
   ATP + Viomycin ⇌ ADP + H+ + O-Phosphoviomycin  (cytosol)
   Genes: WP_000002899.1 or A1U3_RS03380

Genes: A1U3_RS12280, WP_001283509.1, WP_000234743.1, A1U3_RS04250, WP_000135343.1, WP_001058819.1, A1U3_RS23380, A1U3_RS21560, A1U3_RS05830, WP_000737377.1, WP_000061766.1, WP_000645197.1, A1U3_RS01805, A1U3_RS17000, A1U3_RS18675, WP_001289178.1, A1U3_RS06625, WP_000799949.1, A1U3_RS11425, WP_001094478.1, WP_001298606.1, WP_000187876.1, A1U3_RS17070, WP_000281691.1, A1U3_RS04680, A1U3_RS08425, A1U3_RS02395, A1U3_RS14580, A1U3_RS22470, A1U3_RS22540, WP_001173653.1, A1U3_RS10165, WP_000808350.1, WP_000334221.1, A1U3_RS12780, A1U3_RS11775, WP_001296288.1, A1U3_RS0124805, A1U3_RS23295, A1U3_RS13545, WP_000224573.1, WP_001296289.1, WP_000002899.1, A1U3_RS03380